Biosynthesis of secondary metabolites - Ruegeria sp. AD91A (part 3 of 3)
KEGG pathway rua01110
Organism: Ruegeria sp. AD91A (Prokaryotes > Bacteria > Alphaproteobacteria > Ruegeria)
Genes are placed on KEGG's reference pathway by orthology. The organism may not use every step.

## Further reactions
* L-Ornithine <=> L-Proline. L-Ornithine <=> L-Proline + Ammonia (R00671, EC 4.3.1.12). Catalysed by ornithine cyclodeaminase: D1823_07010.
* sn-Glycerol 3-phosphate <=> Glycerone phosphate. sn-Glycerol 3-phosphate + NAD+ <=> Glycerone phosphate + NADH + H+ (R00842, EC 1.1.1.94). Catalysed by glycerol-3-phosphate dehydrogenase (NAD(P)+): D1823_14555.
* sn-Glycerol 3-phosphate <=> Glycerone phosphate. sn-Glycerol 3-phosphate + NADP+ <=> Glycerone phosphate + NADPH + H+ (R00844, EC 1.1.1.94). Catalysed by glycerol-3-phosphate dehydrogenase (NAD(P)+): D1823_14555.
* sn-Glycerol 3-phosphate <=> Glycerone phosphate. sn-Glycerol 3-phosphate + FAD <=> Glycerone phosphate + FADH2 (R00848, EC 1.1.5.3). Catalysed by glycerol-3-phosphate dehydrogenase: D1823_06960.
* sn-Glycerol 3-phosphate <=> 1-Acyl-sn-glycerol 3-phosphate. sn-Glycerol 3-phosphate + Acyl-CoA <=> 1-Acyl-sn-glycerol 3-phosphate + CoA (R00851, EC 2.3.1.15). Catalysed by glycerol-3-phosphate O-acyltransferase: D1823_12090.
* sn-Glycerol 3-phosphate <=> 1-Acyl-sn-glycerol 3-phosphate. Acyl phosphate + sn-Glycerol 3-phosphate <=> 1-Acyl-sn-glycerol 3-phosphate + Orthophosphate (R12241, EC 2.3.1.275). Catalysed by acyl phosphate:glycerol-3-phosphate acyltransferase: plsY (D1823_12550).
* D-Ribulose 5-phosphate <=> D-Xylulose 5-phosphate (R01529, EC 5.1.3.1). Catalysed by ribulose-phosphate 3-epimerase: D1823_10375.
* 2-Polyprenyl-6-methoxyphenol <=> 2-Polyprenyl-6-methoxy-1,4-benzoquinone. 2-Polyprenyl-6-methoxyphenol + Oxygen <=> 2-Polyprenyl-6-methoxy-1,4-benzoquinone + H2O (R08773, EC 1.14.13.-). Catalysed by 2-octaprenyl-6-methoxyphenol hydroxylase: D1823_07480, D1823_16905.
* 2-Polyprenyl-6-methoxy-1,4-benzoquinone <=> 2-Polyprenyl-3-methyl-6-methoxy-1,4-benzoquinone. 2-Polyprenyl-6-methoxy-1,4-benzoquinone + S-Adenosyl-L-methionine <=> 2-Polyprenyl-3-methyl-6-methoxy-1,4-benzoquinone + S-Adenosyl-L-homocysteine (R08774). Catalysed by demethylmenaquinone methyltransferase / 2-methoxy-6-polyprenyl-1,4-benzoquinol methylase: ubiE.
* D-Fructose 1,6-bisphosphate <=> Glycerone phosphate + D-Glyceraldehyde 3-phosphate (R01068, EC 4.1.2.13). Catalysed by fructose-bisphosphate aldolase, class I: D1823_05860; fructose-bisphosphate aldolase, class II: D1823_17740.
* D-Glyceraldehyde 3-phosphate <=> Glycerone phosphate (R01015, EC 5.3.1.1). Catalysed by triosephosphate isomerase (TIM): D1823_06185.
* D-Glyceraldehyde 3-phosphate <=> 3-Phospho-D-glyceroyl phosphate. D-Glyceraldehyde 3-phosphate + Orthophosphate + NAD+ <=> 3-Phospho-D-glyceroyl phosphate + NADH + H+ (R01061, EC 1.2.1.12). Catalysed by glyceraldehyde 3-phosphate dehydrogenase (phosphorylating): gap (D1823_06045), gap (D1823_06050), D1823_09950.
* D-Glyceraldehyde 3-phosphate + D-Fructose 6-phosphate <=> D-Erythrose 4-phosphate + D-Xylulose 5-phosphate. D-Fructose 6-phosphate + D-Glyceraldehyde 3-phosphate <=> D-Erythrose 4-phosphate + D-Xylulose 5-phosphate (R01067, EC 2.2.1.1). Catalysed by transketolase: tkt (D1823_06030).
* D-Glyceraldehyde 3-phosphate + Sedoheptulose 7-phosphate <=> D-Xylulose 5-phosphate + D-Ribose 5-phosphate. Sedoheptulose 7-phosphate + D-Glyceraldehyde 3-phosphate <=> D-Ribose 5-phosphate + D-Xylulose 5-phosphate (R01641, EC 2.2.1.1). Catalysed by transketolase: tkt.
* D-Ribose 5-phosphate <=> 5-Phospho-alpha-D-ribose 1-diphosphate. ATP + D-Ribose 5-phosphate <=> AMP + 5-Phospho-alpha-D-ribose 1-diphosphate (R01049, EC 2.7.6.1). Catalysed by ribose-phosphate pyrophosphokinase: D1823_18330.
* D-Ribose 5-phosphate <=> D-Ribulose 5-phosphate (R01056, EC 5.3.1.6). Catalysed by ribose 5-phosphate isomerase A: rpiA (D1823_07785); ribose 5-phosphate isomerase B: rpiB (D1823_18325).
* D-Glyceraldehyde 3-phosphate + Sedoheptulose 7-phosphate <=> D-Erythrose 4-phosphate + D-Fructose 6-phosphate. Sedoheptulose 7-phosphate + D-Glyceraldehyde 3-phosphate <=> D-Erythrose 4-phosphate + D-Fructose 6-phosphate (R08575, EC 2.2.1.2). Catalysed by transaldolase: fsa (D1823_09835).
* D-Fructose 6-phosphate <=> D-Fructose 1,6-bisphosphate. D-Fructose 1,6-bisphosphate + H2O <=> D-Fructose 6-phosphate + Orthophosphate (R00762, EC 3.1.3.11). Catalysed by fructose-1,6-bisphosphatase II / sedoheptulose-1,7-bisphosphatase: glpX (D1823_08075).
* 2-Oxoadipate <=> Glutaryl-CoA. 2-Oxoadipate + CoA + NAD+ <=> Glutaryl-CoA + CO2 + NADH + H+ (R01933, EC 1.2.1.-). Catalysed by dihydrolipoyl dehydrogenase: lpdA; 2-oxoglutarate dehydrogenase E2 component (dihydrolipoamide succinyltransferase): D1823_12225.
* Glutaryl-CoA <=> Crotonoyl-CoA. Glutaryl-CoA + Electron-transferring flavoprotein <=> Crotonoyl-CoA + Reduced electron-transferring flavoprotein + CO2 (R02488, EC 1.3.8.6). Catalysed by glutaryl-CoA dehydrogenase: D1823_18885.
* N6-(L-1,3-Dicarboxypropyl)-L-lysine <=> L-Lysine. N6-(L-1,3-Dicarboxypropyl)-L-lysine + NAD+ + H2O <=> L-Lysine + 2-Oxoglutarate + NADH + H+ (R00715, EC 1.5.1.7). Catalysed by saccharopine dehydrogenase (NAD+, L-lysine forming): D1823_16465.
* Indole <=> L-Tryptophan. L-Serine + Indole <=> L-Tryptophan + H2O (R00674, EC 4.2.1.20). Catalysed by tryptophan synthase alpha chain: D1823_09995; tryptophan synthase beta chain: trpB.
* L-Arginine <=> Urea + L-Ornithine. L-Arginine + H2O <=> L-Ornithine + Urea (R00551, EC 3.5.3.1). Catalysed by arginase: rocF (D1823_07000), speB (D1823_10625).
* L-Arginine <=> Agmatine. L-Arginine <=> Agmatine + CO2 (R00566, EC 4.1.1.19). Catalysed by arginine decarboxylase: D1823_00505.
* Agmatine <=> Putrescine. Agmatine + H2O <=> Putrescine + Urea (R01157, EC 3.5.3.11). Catalysed by agmatinase: speB (D1823_00490), speB (D1823_04035), speB (D1823_06425).
* Agmatine <=> N-Carbamoylputrescine. Agmatine + H2O <=> N-Carbamoylputrescine + Ammonia (R01416, EC 3.5.3.12). Catalysed by agmatine deiminase: D1823_03625.
* Agmatine <=> N1-[(S)-3-amino-3-carboxypropyl]agmatine. N1-[(S)-3-amino-3-carboxypropyl]agmatine + NADP+ + H2O <=> Agmatine + L-Aspartate 4-semialdehyde + NADPH + H+ (R13291, EC 1.5.1.55). Catalysed by carboxyaminopropylagmatine dehydrogenase: D1823_00500.
* N1-[(S)-3-amino-3-carboxypropyl]agmatine <=> N1-(3-Aminopropyl)agmatine. N1-[(S)-3-amino-3-carboxypropyl]agmatine <=> N1-(3-Aminopropyl)agmatine + CO2 (R13284, EC 4.1.1.127). Catalysed by carboxyaminopropylagmatine decarboxylase: nspC (D1823_00495).
* N1-(3-Aminopropyl)agmatine <=> Spermidine. N1-(3-Aminopropyl)agmatine + H2O <=> Spermidine + Urea (R10347, EC 3.5.3.24). Catalysed by N1-aminopropylagmatine ureohydrolase: speB.
* Propanoyl-CoA <=> (S)-Methylmalonyl-CoA. ATP + Propanoyl-CoA + HCO3- <=> ADP + Orthophosphate + (S)-Methylmalonyl-CoA (R01859, EC 6.4.1.3). Catalysed by propionyl-CoA carboxylase alpha subunit: D1823_01375; propionyl-CoA carboxylase beta subunit: D1823_01350.
* Prephenate <=> 3-(4-Hydroxyphenyl)pyruvate. Prephenate + NAD+ <=> 3-(4-Hydroxyphenyl)pyruvate + CO2 + NADH + H+ (R01728, EC 1.3.1.12). Catalysed by cyclohexadieny/prephenate dehydrogenase: D1823_18245; prephenate dehydrogenase: D1823_11570.
* Isocitrate <=> Oxalosuccinate. Isocitrate + NADP+ <=> Oxalosuccinate + NADPH + H+ (R01899, EC 1.1.1.42). Catalysed by isocitrate dehydrogenase: D1823_19620.
* Oxalosuccinate <=> 2-Oxoglutarate. Oxalosuccinate <=> 2-Oxoglutarate + CO2 (R00268, EC 1.1.1.42). Catalysed by isocitrate dehydrogenase: D1823_19620.
* (S)-Malate <=> Fumarate. (S)-Malate <=> Fumarate + H2O (R01082, EC 4.2.1.2). Catalysed by fumarate hydratase, class II: fumC (D1823_05840).
* D-Glucose 1-phosphate <=> alpha-D-Glucose 6-phosphate (R00959, EC 5.4.2.2). Catalysed by phosphomannomutase / phosphoglucomutase: D1823_00220.
* alpha-D-Glucose 6-phosphate <=> beta-D-Glucose 6-phosphate (R02739, EC 5.3.1.9). Catalysed by glucose-6-phosphate isomerase: D1823_04570.
* beta-D-Glucose 6-phosphate <=> D-Glucono-1,5-lactone 6-phosphate. beta-D-Glucose 6-phosphate + NADP+ <=> D-Glucono-1,5-lactone 6-phosphate + NADPH + H+ (R02736, EC 1.1.1.363, 1.1.1.49). Catalysed by glucose-6-phosphate 1-dehydrogenase: zwf (D1823_04560), zwf (D1823_09470).
* D-Glucono-1,5-lactone 6-phosphate <=> 6-Phospho-D-gluconate. D-Glucono-1,5-lactone 6-phosphate + H2O <=> 6-Phospho-D-gluconate (R02035, EC 3.1.1.31). Catalysed by 6-phosphogluconolactonase: pgl (D1823_04565).
* beta-D-Glucose 6-phosphate <=> D-Glucono-1,5-lactone 6-phosphate. beta-D-Glucose 6-phosphate + NAD+ <=> D-Glucono-1,5-lactone 6-phosphate + NADH + H+ (R10907, EC 1.1.1.363, 1.1.1.388). Catalysed by glucose-6-phosphate 1-dehydrogenase: zwf; NAD+ dependent glucose-6-phosphate dehydrogenase: D1823_00645.
* alpha-D-Glucose 6-phosphate <=> beta-D-Fructose 6-phosphate (R02740, EC 5.3.1.9). Catalysed by glucose-6-phosphate isomerase: D1823_04570.
* alpha-D-Glucose 6-phosphate <=> D-Fructose 6-phosphate (R13199, EC 5.3.1.9). Catalysed by glucose-6-phosphate isomerase: D1823_04570.
* D-Glucose 1-phosphate <=> D-Glucose 6-phosphate (R08639, EC 5.4.2.2). Catalysed by phosphomannomutase / phosphoglucomutase: D1823_00220.
* D-Glucose 6-phosphate <=> D-Fructose 6-phosphate (R00771, EC 5.3.1.9). Catalysed by glucose-6-phosphate isomerase: D1823_04570.
* 1D-myo-Inositol 3-phosphate <=> myo-Inositol. 1D-myo-Inositol 3-phosphate + H2O <=> myo-Inositol + Orthophosphate (R01187, EC 3.1.3.25). Catalysed by myo-inositol-1(or 4)-monophosphatase: D1823_00275, D1823_11505, D1823_16795.
* myo-Inositol <=> 2,4,6/3,5-Pentahydroxycyclohexanone. myo-Inositol + NAD+ <=> 2,4,6/3,5-Pentahydroxycyclohexanone + NADH + H+ (R01183, EC 1.1.1.18). Catalysed by myo-inositol 2-dehydrogenase / D-chiro-inositol 1-dehydrogenase: iolG (D1823_17690), D1823_19065.
* L-Homoserine <=> O-Succinyl-L-homoserine. Succinyl-CoA + L-Homoserine <=> CoA + O-Succinyl-L-homoserine (R01777, EC 2.3.1.46). Catalysed by homoserine O-succinyltransferase/O-acetyltransferase: D1823_06395.
* Succinate <=> Succinyl-CoA. ATP + Succinate + CoA <=> ADP + Orthophosphate + Succinyl-CoA (R00405, EC 6.2.1.5). Catalysed by succinyl-CoA synthetase alpha subunit: D1823_12205; succinyl-CoA synthetase beta subunit: D1823_12195.
* Succinate <=> Fumarate. Quinone + Succinate <=> Hydroquinone + Fumarate (R02164, EC 1.3.5.1). Catalysed by succinate dehydrogenase flavoprotein subunit: D1823_12135; succinate dehydrogenase iron-sulfur subunit: D1823_12120; succinate dehydrogenase cytochrome b subunit: sdhC (D1823_12145); succinate dehydrogenase membrane anchor subunit: sdhD (D1823_12140).
* L-Threonine <=> Glycine. L-Threonine <=> Glycine + Acetaldehyde (R00751, EC 4.1.2.48). Catalysed by threonine aldolase: D1823_18345.
* L-Threonine <=> 2-Oxobutanoate. L-Threonine <=> 2-Oxobutanoate + Ammonia (R00996, EC 4.3.1.19). Catalysed by threonine dehydratase: D1823_10185, D1823_14850, D1823_16585.
* Penicillin <=> 6-Aminopenicillanate. Penicillin + H2O <=> Carboxylate + 6-Aminopenicillanate (R02170, EC 3.5.1.11). Catalysed by penicillin G amidase: D1823_04415.
* Fe-coproporphyrin III <=> Coproporphyrin III. Fe-coproporphyrin III + 2 H+ <=> Coproporphyrin III + Fe2+ (R11329, EC 4.99.1.9). Catalysed by protoporphyrin/coproporphyrin ferrochelatase: D1823_13850.
* Aminofructose 6-phosphate <=> Iminoerythrose 4-phosphate. Aminofructose 6-phosphate + D-Ribose 5-phosphate <=> Iminoerythrose 4-phosphate + Sedoheptulose 7-phosphate (R06590, EC 2.2.1.1). Catalysed by transketolase: tkt.
* AMP <=> ADP. ATP + AMP <=> 2 ADP (R00127, EC 2.7.4.3). Catalysed by adenylate kinase: D1823_07035, D1823_11760.
* IMP <=> 1-(5'-Phosphoribosyl)-5-formamido-4-imidazolecarboxamide. IMP + H2O <=> 1-(5'-Phosphoribosyl)-5-formamido-4-imidazolecarboxamide (R01127, EC 3.5.4.10). Catalysed by phosphoribosylaminoimidazolecarboxamide formyltransferase / IMP cyclohydrolase: purH (D1823_16340).
* IMP <=> Xanthosine 5'-phosphate. IMP + NAD+ + H2O <=> Xanthosine 5'-phosphate + NADH + H+ (R01130, EC 1.1.1.205). Catalysed by IMP dehydrogenase: D1823_05135.
* Xanthosine 5'-phosphate <=> Xanthine. Xanthosine 5'-phosphate + Diphosphate <=> Xanthine + 5-Phospho-alpha-D-ribose 1-diphosphate (R02142, EC 2.4.2.22, 2.4.2.8). Catalysed by hypoxanthine phosphoribosyltransferase: hpt (D1823_06325); xanthine phosphoribosyltransferase: D1823_04790.
* Xanthosine 5'-phosphate <=> Xanthosine. Xanthosine 5'-phosphate + H2O <=> Xanthosine + Orthophosphate (R02719, EC 3.1.3.5). Catalysed by 5'/3'-nucleotidase: surE (D1823_04210); 5'-nucleotidase / UDP-sugar diphosphatase: D1823_08650.
* Xanthosine <=> Xanthine. Xanthosine + Orthophosphate <=> Xanthine + alpha-D-Ribose 1-phosphate (R02297, EC 2.4.2.1). Catalysed by purine-nucleoside phosphorylase: deoD (D1823_12105).
* Sulfate <=> Adenylyl sulfate. ATP + Sulfate <=> Diphosphate + Adenylyl sulfate (R00529, EC 2.7.7.4). Catalysed by sulfate adenylyltransferase: D1823_00005.
* N-Acetylornithine <=> L-Ornithine. N-Acetylornithine + H2O <=> Acetate + L-Ornithine (R00669, EC 3.5.1.16). Catalysed by acetylornithine deacetylase: argE (D1823_01970).
* Ethanol <=> Acetaldehyde. Ethanol + NAD+ <=> Acetaldehyde + NADH + H+ (R00754, EC 1.1.1.1). Catalysed by S-(hydroxymethyl)glutathione dehydrogenase / alcohol dehydrogenase: D1823_15730, D1823_18580; alcohol dehydrogenase, propanol-preferring: adhP (D1823_02425).
* 5-Phosphoribosylamine <=> 5-Phospho-alpha-D-ribose 1-diphosphate. 5-Phosphoribosylamine + Diphosphate + L-Glutamate <=> L-Glutamine + 5-Phospho-alpha-D-ribose 1-diphosphate + H2O (R01072, EC 2.4.2.14). Catalysed by amidophosphoribosyltransferase: D1823_04265.
* L-Leucine <=> 4-Methyl-2-oxopentanoate. L-Leucine + 2-Oxoglutarate <=> 4-Methyl-2-oxopentanoate + L-Glutamate (R01090, EC 2.6.1.42). Catalysed by branched-chain amino acid aminotransferase: D1823_11995, D1823_15220.
* Butanoyl-CoA <=> Crotonoyl-CoA. Butanoyl-CoA + FAD <=> FADH2 + Crotonoyl-CoA (R01175, EC 1.3.8.7). Catalysed by acyl-CoA dehydrogenase: D1823_00405, D1823_20430, D1823_20845.
* alpha-D-Glucose <=> beta-D-Glucose (R01602, EC 5.1.3.3). Catalysed by aldose 1-epimerase: D1823_08195.
* Apo-[acyl-carrier protein] <=> Acyl-carrier protein. CoA + Apo-[acyl-carrier protein] <=> Adenosine 3',5'-bisphosphate + Acyl-carrier protein (R01625, EC 2.7.8.7). Catalysed by holo-[acyl-carrier protein] synthase: D1823_10555.
* (S)-3-Hydroxybutanoyl-CoA <=> Acetoacetyl-CoA. (S)-3-Hydroxybutanoyl-CoA + NAD+ <=> Acetoacetyl-CoA + NADH + H+ (R01975, EC 1.1.1.35). Catalysed by 3-hydroxyacyl-CoA dehydrogenase / enoyl-CoA hydratase / 3-hydroxybutyryl-CoA epimerase: D1823_08725.
* N-Acetylornithine <=> N-Acetyl-L-glutamate 5-semialdehyde. N-Acetylornithine + 2-Oxoglutarate <=> N-Acetyl-L-glutamate 5-semialdehyde + L-Glutamate (R02283, EC 2.6.1.11). Catalysed by acetylornithine/N-succinyldiaminopimelate aminotransferase: D1823_09385.
* Prunasin <=> Mandelonitrile. Prunasin + H2O <=> Mandelonitrile + D-Glucose (R02558, EC 3.2.1.21). Catalysed by beta-glucosidase: D1823_19480.
* (R,R)-Butane-2,3-diol <=> (R)-Acetoin. (R,R)-Butane-2,3-diol + NAD+ <=> (R)-Acetoin + NADH + H+ (R02946, EC 1.1.1.4). Catalysed by (R,R)-butanediol dehydrogenase / meso-butanediol dehydrogenase / diacetyl reductase: D1823_06660.
* Prunasin <=> Amygdalin. Prunasin + D-Glucose <=> Amygdalin + H2O (R02985, EC 3.2.1.21). Catalysed by beta-glucosidase: D1823_19480.
* (S)-3-Hydroxybutanoyl-CoA <=> Crotonoyl-CoA. (S)-3-Hydroxybutanoyl-CoA <=> Crotonoyl-CoA + H2O (R03026, EC 4.2.1.150, 4.2.1.17). Catalysed by short-chain-enoyl-CoA hydratase: D1823_13730, D1823_16815; 3-hydroxyacyl-CoA dehydrogenase / enoyl-CoA hydratase / 3-hydroxybutyryl-CoA epimerase: D1823_08725.
* (S)-2-Methylbutanoyl-CoA <=> 2-Methylbut-2-enoyl-CoA. (S)-2-Methylbutanoyl-CoA + Acceptor <=> 2-Methylbut-2-enoyl-CoA + Reduced acceptor (R03172, EC 1.3.8.7). Catalysed by acyl-CoA dehydrogenase: D1823_00405, D1823_20430, D1823_20845.
* (S,S)-Butane-2,3-diol <=> (S)-Acetoin. (S,S)-Butane-2,3-diol + NAD+ <=> (S)-Acetoin + NADH + H+ (R03707, EC 1.1.1.76). Catalysed by meso-butanediol dehydrogenase / (S,S)-butanediol dehydrogenase / diacetyl reductase: D1823_00570.
* 5-Phosphoribosylamine <=> 5'-Phosphoribosylglycinamide. ATP + 5-Phosphoribosylamine + Glycine <=> ADP + Orthophosphate + 5'-Phosphoribosylglycinamide (R04144, EC 6.3.4.13). Catalysed by phosphoribosylamine---glycine ligase: D1823_07715.
* 5'-Phosphoribosylglycinamide <=> 5'-Phosphoribosyl-N-formylglycinamide. 10-Formyltetrahydrofolate + 5'-Phosphoribosylglycinamide <=> Tetrahydrofolate + 5'-Phosphoribosyl-N-formylglycinamide (R04325, EC 2.1.2.2). Catalysed by phosphoribosylglycinamide formyltransferase 1: D1823_04685.
* 5'-Phosphoribosyl-N-formylglycinamide <=> 2-(Formamido)-N1-(5'-phosphoribosyl)acetamidine. ATP + 5'-Phosphoribosyl-N-formylglycinamide + L-Glutamine + H2O <=> ADP + Orthophosphate + 2-(Formamido)-N1-(5'-phosphoribosyl)acetamidine + L-Glutamate (R04463, EC 6.3.5.3). Catalysed by phosphoribosylformylglycinamidine synthase subunit PurS: purS (D1823_05910); phosphoribosylformylglycinamidine synthase subunit PurQ / glutaminase: purQ; phosphoribosylformylglycinamidine synthase subunit PurL: purL (D1823_05995).
* 2-(Formamido)-N1-(5'-phosphoribosyl)acetamidine <=> Aminoimidazole ribotide. ATP + 2-(Formamido)-N1-(5'-phosphoribosyl)acetamidine <=> ADP + Orthophosphate + Aminoimidazole ribotide (R04208, EC 6.3.3.1). Catalysed by phosphoribosylformylglycinamidine cyclo-ligase: D1823_04680.
* Aminoimidazole ribotide <=> 5-Carboxyamino-1-(5-phospho-D-ribosyl)imidazole. ATP + Aminoimidazole ribotide + HCO3- <=> ADP + Orthophosphate + 5-Carboxyamino-1-(5-phospho-D-ribosyl)imidazole (R07404, EC 6.3.4.18). Catalysed by 5-(carboxyamino)imidazole ribonucleotide synthase: D1823_18425.
* 5-Carboxyamino-1-(5-phospho-D-ribosyl)imidazole <=> 1-(5-Phospho-D-ribosyl)-5-amino-4-imidazolecarboxylate (R07405, EC 5.4.99.18). Catalysed by 5-(carboxyamino)imidazole ribonucleotide mutase: purE (D1823_18435).
* 1-(5-Phospho-D-ribosyl)-5-amino-4-imidazolecarboxylate <=> 1-(5'-Phosphoribosyl)-5-amino-4-(N-succinocarboxamide)-imidazole. ATP + 1-(5-Phospho-D-ribosyl)-5-amino-4-imidazolecarboxylate + L-Aspartate <=> ADP + Orthophosphate + 1-(5'-Phosphoribosyl)-5-amino-4-(N-succinocarboxamide)-imidazole (R04591, EC 6.3.2.6). Catalysed by phosphoribosylaminoimidazole-succinocarboxamide synthase: D1823_05920.
* 1-(5'-Phosphoribosyl)-5-amino-4-(N-succinocarboxamide)-imidazole <=> 1-(5'-Phosphoribosyl)-5-amino-4-imidazolecarboxamide. 1-(5'-Phosphoribosyl)-5-amino-4-(N-succinocarboxamide)-imidazole <=> Fumarate + 1-(5'-Phosphoribosyl)-5-amino-4-imidazolecarboxamide (R04559, EC 4.3.2.2). Catalysed by adenylosuccinate lyase: D1823_03215.
* 1-(5'-Phosphoribosyl)-5-amino-4-imidazolecarboxamide <=> 1-(5'-Phosphoribosyl)-5-formamido-4-imidazolecarboxamide. 10-Formyltetrahydrofolate + 1-(5'-Phosphoribosyl)-5-amino-4-imidazolecarboxamide <=> Tetrahydrofolate + 1-(5'-Phosphoribosyl)-5-formamido-4-imidazolecarboxamide (R04560, EC 2.1.2.3). Catalysed by phosphoribosylaminoimidazolecarboxamide formyltransferase / IMP cyclohydrolase: purH.
* (2S,3S)-3-Hydroxy-2-methylbutanoyl-CoA <=> 2-Methylacetoacetyl-CoA. (2S,3S)-3-Hydroxy-2-methylbutanoyl-CoA + NAD+ <=> 2-Methylacetoacetyl-CoA + NADH + H+ (R04203, EC 1.1.1.35). Catalysed by 3-hydroxyacyl-CoA dehydrogenase / enoyl-CoA hydratase / 3-hydroxybutyryl-CoA epimerase: D1823_08725.
* (2S,3S)-3-Hydroxy-2-methylbutanoyl-CoA <=> 2-Methylbut-2-enoyl-CoA. (2S,3S)-3-Hydroxy-2-methylbutanoyl-CoA <=> 2-Methylbut-2-enoyl-CoA + H2O (R04204, EC 4.2.1.17). Catalysed by 3-hydroxyacyl-CoA dehydrogenase / enoyl-CoA hydratase / 3-hydroxybutyryl-CoA epimerase: D1823_08725.
* 2-Octaprenyl-6-methoxy-1,4-benzoquinone <=> 2-Octaprenyl-3-methyl-6-methoxy-1,4-benzoquinone. 2-Octaprenyl-6-methoxy-1,4-benzoquinone + S-Adenosyl-L-methionine <=> 2-Octaprenyl-3-methyl-6-methoxy-1,4-benzoquinone + S-Adenosyl-L-homocysteine (R04990). Catalysed by demethylmenaquinone methyltransferase / 2-methoxy-6-polyprenyl-1,4-benzoquinol methylase: ubiE.
* Ethanol <=> Acetaldehyde. Ethanol + 2 Ferricytochrome c <=> 2 Ferrocytochrome c + Acetaldehyde + 2 H+ (R05198, EC 1.1.2.8). Catalysed by alcohol dehydrogenase (cytochrome c): D1823_19980.
* 2-Octaprenyl-3-methyl-5-hydroxy-6-methoxy-1,4-benzoquinone <=> Ubiquinone-8. 2-Octaprenyl-3-methyl-5-hydroxy-6-methoxy-1,4-benzoquinone + S-Adenosyl-L-methionine <=> Ubiquinone-8 + S-Adenosyl-L-homocysteine (R05614, EC 2.1.1.64). Catalysed by 2-polyprenyl-6-hydroxyphenyl methylase / 3-demethylubiquinone-9 3-methyltransferase: ubiG.
* Lathosterol <=> 7-Dehydrocholesterol. Lathosterol + 2 Ferrocytochrome b5 + Oxygen + 2 H+ <=> 7-Dehydrocholesterol + 2 Ferricytochrome b5 + 2 H2O (R07215, EC 1.14.19.20). Catalysed by Delta7-sterol 5-desaturase: D1823_21290.
* meso-2,3-Butanediol <=> (S)-Acetoin. meso-2,3-Butanediol + NAD+ <=> (S)-Acetoin + NADH + H+ (R10504, EC 1.1.1.-). Catalysed by (R,R)-butanediol dehydrogenase / meso-butanediol dehydrogenase / diacetyl reductase: D1823_06660.
* meso-2,3-Butanediol <=> (R)-Acetoin. meso-2,3-Butanediol + NAD+ <=> (R)-Acetoin + NADH + H+ (R10505, EC 1.1.1.-). Catalysed by meso-butanediol dehydrogenase / (S,S)-butanediol dehydrogenase / diacetyl reductase: D1823_00570.
* Dihydro-heme d1 <=> Heme d1. Dihydro-heme d1 + Acceptor <=> Heme d1 + Reduced acceptor (R12698). Catalysed by dihydro-heme d1 dehydrogenase: D1823_20285.
* UDP-glucose <=> D-Glucose 1-phosphate. UTP + D-Glucose 1-phosphate <=> Diphosphate + UDP-glucose (R00289, EC 2.7.7.9). Catalysed by UTP--glucose-1-phosphate uridylyltransferase: D1823_21025.
* D-Fructose <=> D-Fructose 6-phosphate. ATP + D-Fructose <=> ADP + D-Fructose 6-phosphate (R00760, EC 2.7.1.4). Catalysed by fructokinase: D1823_19475.
* Sucrose <=> D-Fructose. Sucrose + H2O <=> D-Fructose + D-Glucose (R00801, EC 3.2.1.20). Catalysed by alpha-glucosidase: D1823_19505.
* Links UDP-glucose and UDP-6-sulfoquinovose. UDP-glucose + Sulfite <=> UDP-6-sulfoquinovose + H2O (R05775, EC 3.13.1.1). Catalysed by UDP-sulfoquinovose synthase: D1823_11120.
* (S)-3-Methyl-2-oxopentanoic acid + Enzyme N6-(lipoyl)lysine <=> [Dihydrolipoyllysine-residue (2-methylpropanoyl)transferase] S-(2-methylbutanoyl)dihydrolipoyllysine + CO2 (R04225, EC 1.2.4.4). Catalysed by 2-oxoisovalerate dehydrogenase E1 component: D1823_18880.
* Prephytoene diphosphate <=> all-trans-Phytoene + Diphosphate (R07270, EC 2.5.1.32). Catalysed by 15-cis-phytoene synthase: D1823_04865.
* Episterol + 2 Ferrocytochrome b5 + Oxygen + 2 H+ <=> 5,7,24(28)-Ergostatrienol + 2 Ferricytochrome b5 + 2 H2O (R07505). Catalysed by Delta7-sterol 5-desaturase: D1823_21290.
* Enzyme N6-(dihydrolipoyl)lysine + NAD+ <=> Enzyme N6-(lipoyl)lysine + NADH + H+ (R07618, EC 1.8.1.4). Catalysed by dihydrolipoyl dehydrogenase: lpdA.

## Other genes on the map
* D1823_07540: pyruvate, phosphate dikinase [K01006; EC 2.7.9.1]
* plsX (D1823_03905): phosphate acyltransferase PlsX [K03621; EC 2.3.1.274]
* D1823_08185: CRTAC1 family protein [K21162]
* D1823_20765: sterol-binding protein [K24843]

## Modules complete in this genome
* Valine/isoleucine biosynthesis, pyruvate => valine / 2-oxobutanoate => isoleucine (M00019)
* Cysteine biosynthesis, serine => cysteine (M00021)
* Shikimate pathway, phosphoenolpyruvate + erythrose-4P => chorismate (M00022)
* Tryptophan biosynthesis, chorismate => tryptophan (M00023)
* C10-C20 isoprenoid biosynthesis, bacteria (M00364)
* C5 isoprenoid biosynthesis, non-mevalonate pathway (M00096)
* Leucine biosynthesis, 2-oxoisovalerate => 2-oxoisocaproate (M00432)
* dTDP-L-Rha biosynthesis, Glc-1P => dTDP-L-Rha (M00793)

## Related pathways
* Glycolysis / Gluconeogenesis; Citrate cycle (TCA cycle); Pentose phosphate pathway; Ascorbate and aldarate metabolism; Mycolic acid biosynthesis; Steroid biosynthesis; Ubiquinone and other terpenoid-quinone biosynthesis; Arginine biosynthesis; Purine metabolism; Alanine, aspartate and glutamate metabolism; Glycine, serine and threonine metabolism; Monobactam biosynthesis; Cysteine and methionine metabolism; Valine, leucine and isoleucine degradation; Valine, leucine and isoleucine biosynthesis; Lysine biosynthesis; Carbapenem biosynthesis; Histidine metabolism; Tryptophan metabolism; Phenylalanine, tyrosine and tryptophan biosynthesis; Novobiocin biosynthesis; Phosphonate and phosphinate metabolism; Cyanoamino acid metabolism; Starch and sucrose metabolism; Streptomycin biosynthesis; Polyketide sugar unit biosynthesis; Acarbose and validamycin biosynthesis; Glycerolipid metabolism; Glycerophospholipid metabolism; Glyoxylate and dicarboxylate metabolism; Butanoate metabolism; Riboflavin metabolism; Pantothenate and CoA biosynthesis; Porphyrin metabolism; Terpenoid backbone biosynthesis; Carotenoid biosynthesis; Biosynthesis of various plant secondary metabolites
